Model Exported from COBRA Toolbox (hongzhonglu/yeast_GEM_multi_omics_analysis): Porphyrin and chlorophyll metabolism
Organism: Saccharomyces cerevisiae S288C
12 reactions and 21 genes.

1. 5-aminolevulinate synthase (r_0081)
   H+ + L-glycine + succinyl-CoA -> 5-aminolevulinate + CO2 + CoA  (cytoplasm)
   Genes: HEM1 [YDR232W]

2. porphobilinogen synthase (r_0935)
   2 5-aminolevulinate -> H+ + 2 H2O + porphobilinogen  (cytoplasm)
   Genes: HEM2 [YGL040C]

3. hydroxymethylbilane synthase (r_0557)
   H2O + 4 porphobilinogen -> 4 ammonium + preuroporphyrinogen  (cytoplasm)
   Genes: HEM3 [YDL205C]

4. uroporphyrinogen-III synthase (r_1083)
   preuroporphyrinogen -> H2O + uroporphyrinogen III  (cytoplasm)
   Genes: HEM4 [YOR278W]

5. uroporphyrinogen decarboxylase (uroporphyrinogen III) (r_1081)
   4 H+ + uroporphyrinogen III -> 4 CO2 + coproporphyrinogen III  (cytoplasm)
   Genes: HEM12 [YDR047W]

6. coproporphyrinogen oxidase (O2 required) (r_0304)
   coproporphyrinogen III + 2 H+ + oxygen -> 2 CO2 + 2 H2O + protoporphyrinogen  (cytoplasm)
   Genes: HEM13 [YDR044W]

7. protoporphyrinogen oxidase (r_0942)
   3 oxygen + 2 protoporphyrinogen -> 6 H2O + 2 protoporphyrin  (cytoplasm)
   Genes: HEM14 [YER014W]

8. ferrochelatase (r_0436)
   iron(2+) + protoporphyrin -> ferroheme b + 2 H+  (cytoplasm)
   Genes: HEM15 [YOR176W]

9. Heme O synthase (r_0531)
   farnesyl diphosphate + ferroheme b + H2O -> diphosphate + heme o  (cytoplasm)
   Genes: COX10 [YPL172C]

10. heme O monooxygenase (r_0530)
   heme o + NADH + oxygen -> H2O + heme a + NAD  (cytoplasm)
   Genes: COX15 [YER141W] or (ARH1 [YDR376W] and YAH1 [YPL252C])

11. Cytochrome c apocytochrome-c-lyase (r_4152)
   Cytochrome c <-> ferroheme b + Apocytochrome c  (cytoplasm)
   Genes: CYC3 [YAL039C] or CYT2 [YKL087C]
   Note: added after new annotation (PR #142) | MetaNetX ID curated (PR #220)

12. Fe(II):NADP+ oxidoreductase (r_4275)
   NADPH + 2 iron(3+) <-> H+ + 2 iron(2+) + NADP(+)  (cytoplasm)
   Genes: FRE8 [YLR047C] or FRE2 [YKL220C] or FRE1 [YLR214W] or FRE4 [YNR060W] or FRE7 [YOL152W] or FRE3 [YOR381W] or FRE5 [YOR384W]
   Note: added after new annotation (PR #142)

Genes: HEM1, HEM13, HEM15, COX15, ARH1, YAH1, COX10, HEM3, HEM2, HEM14, HEM12, HEM4, CYC3, CYT2, FRE8, FRE2, FRE1, FRE4, FRE7, FRE3, FRE5